Cardiolipin Biosynthesis CL(a-13:0/i-22:0/i-22:0/i-20:0) (SMP0048778, PW049686)

Organism: Homo sapiens
Category: Disease

Summary
Cardiolipin (CL) is an important component of the inner mitochondrial membrane where it constitutes about 20% of the total lipid composition. It is essential for the optimal function of numerous enzymes that are involved in mitochondrial energy metabolism. (Wikipedia) Cardiolipin biosynthesis occurs mainly in the mitochondria, but there also exists an alternative synthesis route for CDP-diacylglycerol that takes place in the endoplasmic reticulum. This second route may supplement this pathway. All membrane-localized enzymes are coloured dark green in the image. First, dihydroxyacetone phosphate (or glycerone phosphate) from glycolysis is used by the cytosolic enzyme glycerol-3-phosphate dehydrogenase [NAD(+)] to synthesize sn-glycerol 3-phosphate. Second, the mitochondrial outer membrane enzyme glycerol-3-phosphate acyltransferase esterifies an acyl-group to the sn-1 position of sn-glycerol 3-phosphate to form 1-acyl-sn-glycerol 3-phosphate (lysophosphatidic acid or LPA). Third, the enzyme 1-acyl-sn-glycerol-3-phosphate acyltransferase converts LPA into phosphatidic acid (PA or 1,2-diacyl-sn-glycerol 3-phosphate) by esterifying an acyl-group to the sn-2 position of the glycerol backbone. PA is then transferred to the inner mitochondrial membrane to continue cardiolipin synthesis. Fourth, magnesium-dependent phosphatidate cytidylyltransferase catalyzes the conversion of PA into CDP-diacylglycerol. Fifth, CDP-diacylglycerol--glycerol-3-phosphate 3-phosphatidyltransferase synthesizes phosphatidylglycerophosphate (PGP). Sixth, phosphatidylglycerophosphatase and protein-tyrosine phosphatase dephosphorylates PGP to form phosphatidylglycerol (PG). Last, cardiolipin synthase catalyzes the synthesis of cardiolipin by transferring a phosphatidyl group from a second CDP-diacylglycerol to PG. It requires a divalent metal cation cofactor. Newly synthesized cardiolipins undergo remodeling, a process carried out by the enzyme tafazzin. A mutated tafazzin gene disrupts this post-synthetic remodeling and causes Barth syndrome (BTHS), an X-linked human disease (PMID: 16973164). BTHS patients seem to lack acyl specificity and consequently, many potential cardiolipin species can exist (PMID: 16226238).

Proteins
Phosphatidate cytidylyltransferase 2 (CDS2, O95674); Cardiolipin synthase (CRLS1, Q9UJA2); CDP-diacylglycerol--glycerol-3-phosphate 3-phosphatidyltransferase, mitochondrial (PGS1, Q32NB8); Glycerol-3-phosphate acyltransferase 1, mitochondrial (GPAM, Q9HCL2); Glycerol-3-phosphate dehydrogenase [NAD(+)], cytoplasmic (GPD1, P21695); Phosphatidylglycerophosphatase and protein-tyrosine phosphatase 1 (PTPMT1, Q8WUK0); 1-acyl-sn-glycerol-3-phosphate acyltransferase epsilon (AGPAT5, Q9NUQ2)

Metabolites
Anteisotridecanoyl-CoA; CDP-DG(a-13:0/i-22:0); CDP-DG(i-22:0/i-20:0); CL(a-13:0/i-22:0/i-22:0/i-20:0); Coenzyme A; Cytidine monophosphate; Cytidine triphosphate; Dihydroxyacetone phosphate; Glycerol 3-phosphate; Hydrogen Ion; Isodocosanoyl-CoA; LPA(a-13:0/0:0); NAD; NADH; PA(a-13:0/i-22:0); PG(a-13:0/i-22:0); PGP(a-13:0/i-22:0); Phosphate; Pyrophosphate; Water

Reactions and transport
1. NADH + Dihydroxyacetone phosphate + Hydrogen Ion => NAD + Glycerol 3-phosphate; enzyme: Glycerol-3-phosphate dehydrogenase [NAD(+)], cytoplasmic (GPD1)
2. Anteisotridecanoyl-CoA + Glycerol 3-phosphate => Coenzyme A + LPA(a-13:0/0:0); enzyme: Glycerol-3-phosphate acyltransferase 1, mitochondrial (GPAM)
3. LPA(a-13:0/0:0) + Isodocosanoyl-CoA => Coenzyme A + PA(a-13:0/i-22:0); enzyme: 1-acyl-sn-glycerol-3-phosphate acyltransferase epsilon (AGPAT5)
4. Cytidine triphosphate + PA(a-13:0/i-22:0) => CDP-DG(a-13:0/i-22:0) + Pyrophosphate; enzyme: Phosphatidate cytidylyltransferase 2 (CDS2); EC 2.7.7.41
5. CDP-DG(a-13:0/i-22:0) + Glycerol 3-phosphate => PGP(a-13:0/i-22:0) + Cytidine monophosphate; enzyme: CDP-diacylglycerol--glycerol-3-phosphate 3-phosphatidyltransferase, mitochondrial (PGS1); EC 2.7.8.5
6. PGP(a-13:0/i-22:0) + Water => PG(a-13:0/i-22:0) + Phosphate; enzyme: Phosphatidylglycerophosphatase and protein-tyrosine phosphatase 1 (PTPMT1)
7. PG(a-13:0/i-22:0) + CDP-DG(i-22:0/i-20:0) => Cytidine monophosphate + CL(a-13:0/i-22:0/i-22:0/i-20:0); enzyme: Cardiolipin synthase (CRLS1)

Linked pathways
Glycolysis via Dihydroxyacetone phosphate

References
PMID 16678169, PMID 21173190, PMID 22409430, PMID 18238778, PMID 16460752, PMID 24549054, PMID 7772607, PMID 14702039, PMID 17974005